SRR22360832_bin.28 (ParkinsonLab/Chicken_microbiome): UDP-N-acetylmuramoyl-pentapeptide biosynthesis II (lysine-containing)
Organism: an organism or community that the file does not name
5 reactions and 5 genes.

- UDP-N-acetylglucosamine + Phosphoenolpyruvate → Phosphate + UDP-N-acetylglucosamine enolpyruvate in the cytosol. Phosphoenolpyruvate:UDP-N-acetyl-D-glucosamine 1-carboxyvinyl-transferase (EC 2.5.1.7), encoded by k141_18459_6517_7767. KEGG R00660; MetaNetX MNXR105032.
- ATP + 2 D-Alanine → H+ + ADP + Phosphate + Ala-Ala in the cytosol. D-AlanineD-Alanine ligase (ADP-forming) (EC 6.3.2.4), encoded by k141_184701_1206_148. KEGG R01150; MetaNetX MNXR95678.
- ATP + L-Alanine + UDP-MurNAc → H+ + ADP + Phosphate + UDP-N-acetylmuramoyl-L-alanine in the cytosol. UDP-N-acetylmuramate:L-alanine ligase (ADP-forming) (EC 6.3.2.8), encoded by k141_94166_68078_66735. MetaNetX MNXR105039.
- ATP + D-Glutamate + UDP-N-acetylmuramoyl-L-alanine → H+ + ADP + Phosphate + UDP-N-acetylmuramoyl-L-alanyl-D-glutamate in the cytosol. UDP-N-acetylmuramoyl-L-alanine:D-glutamate ligase(ADP-forming) (EC 6.3.2.9), encoded by k141_18459_4045_5322. KEGG R02783; MetaNetX MNXR105038.
- ATP + L-Lysine + UDP-N-acetylmuramoyl-L-alanyl-D-glutamate → H+ + ADP + Phosphate + UDP-N-acetylmuramoyl-L-alanyl-D-glutamyl-L-lysine in the cytosol. UDP-N-acetylmuramoyl-L-alanyl-D-glutamate:L-lysine gamma-ligase (ADP-forming) (EC 6.3.2.7), encoded by k141_18459_1600_3027.

Genes: k141_18459_6517_7767, k141_184701_1206_148, k141_18459_4045_5322, k141_18459_1600_3027, k141_94166_68078_66735